A KEGG organism pathway
Organism: Corynebacterium diphtheriae HC02 (Prokaryotes > Bacteria > Actinomycetota > Corynebacterium)
Genes are placed on KEGG's reference pathway by orthology. The organism may not use every step.

[Reaction sequence 1]
Step 1: ADP => dADP. dADP + Thioredoxin disulfide + H2O <=> Thioredoxin + ADP (R02017, EC 1.17.4.1). Catalysed by ribonucleoside-diphosphate reductase alpha chain: nrdE (CDHC02_1772); ribonucleoside-diphosphate reductase beta chain: nrdF1 (CDHC02_1770), nrdF2 (CDHC02_1825).
Step 2: dADP <=> dATP. ATP + dADP <=> ADP + dATP (R01137, EC 2.7.4.6). Catalysed by nucleoside-diphosphate kinase: ndk (CDHC02_1701).
Step 3: New starting compound: GDP => dGDP. dGDP + Thioredoxin disulfide + H2O <=> GDP + Thioredoxin (R02019, EC 1.17.4.1). Catalysed by ribonucleoside-diphosphate reductase alpha chain: nrdE; ribonucleoside-diphosphate reductase beta chain: nrdF1, nrdF2.
Step 4: dGDP <=> dGTP. ATP + dGDP <=> ADP + dGTP (R01857, EC 2.7.4.6). Catalysed by nucleoside-diphosphate kinase: ndk.
Step 5: New starting compound: CDP => dCDP. dCDP + Thioredoxin disulfide + H2O <=> Thioredoxin + CDP (R02024, EC 1.17.4.1). Catalysed by ribonucleoside-diphosphate reductase alpha chain: nrdE; ribonucleoside-diphosphate reductase beta chain: nrdF1, nrdF2.
Step 6: dCDP <=> dCTP. ATP + dCDP <=> ADP + dCTP (R02326, EC 2.7.4.6). Catalysed by nucleoside-diphosphate kinase: ndk.
Step 7: New starting compound: UDP <=> dUDP. dUDP + Thioredoxin disulfide + H2O <=> Thioredoxin + UDP (R02018, EC 1.17.4.1). Catalysed by ribonucleoside-diphosphate reductase alpha chain: nrdE; ribonucleoside-diphosphate reductase beta chain: nrdF1, nrdF2.
Step 8: dUDP <=> dUTP. ATP + dUDP <=> ADP + dUTP (R02331, EC 2.7.4.6). Catalysed by nucleoside-diphosphate kinase: ndk.

[Reaction sequence 2]
Step 1: UDP <=> dUDP. Reaction R02018 (nrdE, nrdF1, nrdF2), as in step 7 of reaction sequence 1.
Step 2: dUDP <=> dUTP. Reaction R02331 (ndk), as in step 8 of reaction sequence 1.
Step 3: dUTP => dUMP. dUTP + H2O <=> dUMP + Diphosphate (R02100, EC 3.6.1.23). Catalysed by dUTP diphosphatase: dut2 (CDHC02_1301).
Step 4: dUMP => dTMP. dUMP + 5,10-Methylenetetrahydrofolate <=> Dihydrofolate + dTMP (R02101, EC 2.1.1.45). Catalysed by thymidylate synthase: thyA (CDHC02_0739). Alternatively: 5,10-Methylenetetrahydrofolate + dUMP + NADPH + H+ <=> Tetrahydrofolate + dTMP + NADP+ (R06613, EC 2.1.1.148). Catalysed by thymidylate synthase (FAD): thyX2 (CDHC02_1363).
Step 5: dTMP => dTDP. ATP + dTMP <=> ADP + dTDP (R02094, EC 2.7.4.9). Catalysed by dTMP kinase: tmk (CDHC02_0637).
Step 6: dTDP <=> dTTP. ATP + dTDP <=> ADP + dTTP (R02093, EC 2.7.4.6). Catalysed by nucleoside-diphosphate kinase: ndk.

[Reaction sequence 3]
Step 1: IMP => Xanthosine 5'-phosphate. IMP + NAD+ + H2O <=> Xanthosine 5'-phosphate + NADH + H+ (R01130, EC 1.1.1.205). Catalysed by IMP dehydrogenase: guaB (CDHC02_0524), CDHC02_0525.
Step 2: Xanthosine 5'-phosphate => GMP. ATP + Xanthosine 5'-phosphate + Ammonia <=> AMP + Diphosphate + GMP (R01230, EC 6.3.5.2). Catalysed by GMP synthase (glutamine-hydrolysing): guaA (CDHC02_0538), CDHC02_1192. Alternatively: ATP + Xanthosine 5'-phosphate + L-Glutamine + H2O <=> AMP + Diphosphate + GMP + L-Glutamate (R01231, EC 6.3.5.2). Catalysed by GMP synthase (glutamine-hydrolysing): guaA, CDHC02_1192.
Step 3: GMP <=> GDP. ATP + GMP <=> ADP + GDP (R00332, EC 2.7.4.8). Catalysed by guanylate kinase: gmk (CDHC02_1234).
Step 4: GDP <=> GTP. ATP + GDP <=> ADP + GTP (R00330, EC 2.7.4.6). Catalysed by nucleoside-diphosphate kinase: ndk.

[Reaction sequence 4]
Step 1: IMP => N6-(1,2-Dicarboxyethyl)-AMP. GTP + IMP + L-Aspartate <=> GDP + Orthophosphate + N6-(1,2-Dicarboxyethyl)-AMP (R01135, EC 6.3.4.4). Catalysed by adenylosuccinate synthase: purA (CDHC02_1964).
Step 2: N6-(1,2-Dicarboxyethyl)-AMP => AMP. N6-(1,2-Dicarboxyethyl)-AMP <=> Fumarate + AMP (R01083, EC 4.3.2.2). Catalysed by adenylosuccinate lyase: purB (CDHC02_1831).
Step 3: AMP <=> ADP. ATP + AMP <=> 2 ADP (R00127, EC 2.7.4.3). Catalysed by adenylate kinase: adk (CDHC02_0486).
Step 4: ADP <=> ATP. ATP + NDP <=> ADP + Nucleoside triphosphate (R00331, EC 2.7.4.6). Catalysed by nucleoside-diphosphate kinase: ndk.

[Reaction sequence 5 (genes listed for only part of it)]
Step 1: AMP => IMP. Reaction R00181. No gene is listed for this step.
Step 2: IMP => Inosine. IMP + H2O <=> Inosine + Orthophosphate (R01126, EC 3.1.3.5). Catalysed by 5'-nucleotidase: CDHC02_1563.
Step 3: From the substrate of step 1: AMP => Adenosine. AMP + H2O <=> Adenosine + Orthophosphate (R00183, EC 3.1.3.5). Catalysed by 5'-nucleotidase: CDHC02_1563.
Step 4: Adenosine => Inosine. Adenosine + H2O <=> Inosine + Ammonia (R01560, EC 3.5.4.4). Catalysed by adenosine deaminase: CDHC02_0584; purine-nucleoside/S-methyl-5'-thioadenosine phosphorylase / adenosine deaminase: CDHC02_1479.
Step 5: Inosine <=> Hypoxanthine. Inosine + Orthophosphate <=> Hypoxanthine + alpha-D-Ribose 1-phosphate (R01863, EC 2.4.2.1). Catalysed by purine-nucleoside phosphorylase: deoD (CDHC02_0224); purine-nucleoside/S-methyl-5'-thioadenosine phosphorylase / adenosine deaminase: CDHC02_1479.
Step 6: Hypoxanthine => Xanthine. Reaction R01768 or R01769. No gene is listed for this step.
Step 7: Xanthine => Urate. Reaction R02103 or R02107. No gene is listed for this step.

[Reaction sequence 6 (genes listed for only part of it)]
Step 1: UMP <=> UDP. ATP + UMP <=> ADP + UDP (R00158, EC 2.7.4.22). Catalysed by uridylate kinase: pyrH (CDHC02_1403).
Step 2: UDP <=> UTP. ATP + UDP <=> ADP + UTP (R00156, EC 2.7.4.6). Catalysed by nucleoside-diphosphate kinase: ndk.
Step 3: UTP => CTP. Reaction R00571 or R00573. No gene is listed for this step.
Step 4: CTP <=> CDP. ATP + CDP <=> ADP + CTP (R00570, EC 2.7.4.6). Catalysed by nucleoside-diphosphate kinase: ndk.

[Reaction sequence 7 (genes listed for only part of it)]
Step 1: GMP => Guanosine. GMP + H2O <=> Guanosine + Orthophosphate (R01227, EC 3.1.3.5). Catalysed by 5'-nucleotidase: CDHC02_1563.
Step 2: Guanosine <=> Guanine. Guanosine + Orthophosphate <=> Guanine + alpha-D-Ribose 1-phosphate (R02147, EC 2.4.2.1). Catalysed by purine-nucleoside phosphorylase: deoD; purine-nucleoside/S-methyl-5'-thioadenosine phosphorylase / adenosine deaminase: CDHC02_1479.
Step 3: Guanine => Xanthine. Reaction R01676. No gene is listed for this step.
Step 4: Xanthine => Urate. Reaction R02103 or R02107. No gene is listed for this step.

[Further reactions]
  Adenine <=> AMP. AMP + Diphosphate <=> Adenine + 5-Phospho-alpha-D-ribose 1-diphosphate (R00190, EC 2.4.2.7). Catalysed by adenine phosphoribosyltransferase: apt (CDHC02_1271).
  Hypoxanthine => IMP. IMP + Diphosphate <=> Hypoxanthine + 5-Phospho-alpha-D-ribose 1-diphosphate (R01132, EC 2.4.2.8). Catalysed by hypoxanthine phosphoribosyltransferase: hpt (CDHC02_1889).
  dGTP => Deoxyguanosine. dGTP + H2O <=> Deoxyguanosine + Triphosphate (R01856, EC 3.1.5.1). Catalysed by dGTPase: dgt (CDHC02_1573).
  dGMP => Deoxyguanosine. dGMP + H2O <=> Deoxyguanosine + Orthophosphate (R01968, EC 3.1.3.5). Catalysed by 5'-nucleotidase: CDHC02_1563.
  Deoxyguanosine <=> Guanine. Deoxyguanosine + Orthophosphate <=> Guanine + 2-Deoxy-D-ribose 1-phosphate (R01969, EC 2.4.2.1). Catalysed by purine-nucleoside phosphorylase: deoD.
  Guanine => GMP. GMP + Diphosphate <=> Guanine + 5-Phospho-alpha-D-ribose 1-diphosphate (R01229, EC 2.4.2.8). Catalysed by hypoxanthine phosphoribosyltransferase: hpt.
  dGMP <=> dGDP. ATP + dGMP <=> ADP + dGDP (R02090, EC 2.7.4.8). Catalysed by guanylate kinase: gmk.
  Uracil => UMP. UMP + Diphosphate <=> Uracil + 5-Phospho-alpha-D-ribose 1-diphosphate (R00966, EC 2.4.2.9). Catalysed by uracil phosphoribosyltransferase: upp (CDHC02_0588); pyrimidine operon attenuation protein / uracil phosphoribosyltransferase: pyrR (CDHC02_1241).
  UMP => Uridine. UMP + H2O <=> Uridine + Orthophosphate (R00963, EC 3.1.3.5). Catalysed by 5'-nucleotidase: CDHC02_1563.
  Uridine => Uracil. Uridine + H2O <=> Uracil + D-Ribose (R01080, EC 3.2.2.3). Catalysed by inosine/uridine nucleosidase: iunH (CDHC02_1625).
  CMP => Cytidine. CMP + H2O <=> Cytidine + Orthophosphate (R00511, EC 3.1.3.5). Catalysed by 5'-nucleotidase: CDHC02_1563.
  CMP <=> CDP. ATP + CMP <=> ADP + CDP (R00512, EC 2.7.4.25). Catalysed by CMP/dCMP kinase: cmk (CDHC02_1106).
  dUMP => dUDP. ATP + dUMP <=> ADP + dUDP (R02098, EC 2.7.4.9). Catalysed by dTMP kinase: tmk.
  dUMP => Deoxyuridine. dUMP + H2O <=> Deoxyuridine + Orthophosphate (R02102, EC 3.1.3.5). Catalysed by 5'-nucleotidase: CDHC02_1563.
  dCMP => Deoxycytidine. dCMP + H2O <=> Deoxycytidine + Orthophosphate (R01664, EC 3.1.3.5). Catalysed by 5'-nucleotidase: CDHC02_1563.
  dCMP <=> dCDP. ATP + dCMP <=> ADP + dCDP (R01665, EC 2.7.4.25). Catalysed by CMP/dCMP kinase: cmk.
  dCTP => dUTP. dCTP + H2O <=> dUTP + Ammonia (R02325, EC 3.5.4.13). Catalysed by dCTP deaminase: dcd (CDHC02_2037).
  dTMP => Thymidine. dTMP + H2O <=> Thymidine + Orthophosphate (R01569, EC 3.1.3.5). Catalysed by 5'-nucleotidase: CDHC02_1563.
  dTTP => dTMP. dTTP + H2O <=> dTMP + Diphosphate (R11323, EC 3.6.1.-). Catalysed by nucleoside triphosphate pyrophosphatase: maf (CDHC02_0600).
  Inosine => Hypoxanthine. Inosine + H2O <=> Hypoxanthine + D-Ribose (R01770, EC 3.2.2.1, 3.2.2.2). Catalysed by purine nucleosidase: CDHC02_2205; inosine/uridine nucleosidase: iunH.
  Adenosine => Adenine. Adenosine + H2O <=> Adenine + D-Ribose (R01245, EC 3.2.2.1). Catalysed by purine nucleosidase: CDHC02_2205.
  Adenosine <=> Adenine. Adenosine + Orthophosphate <=> Adenine + alpha-D-Ribose 1-phosphate (R01561, EC 2.4.2.1). Catalysed by purine-nucleoside phosphorylase: deoD; purine-nucleoside/S-methyl-5'-thioadenosine phosphorylase / adenosine deaminase: CDHC02_1479.
  Xanthine => Xanthosine 5'-phosphate. Xanthosine 5'-phosphate + Diphosphate <=> Xanthine + 5-Phospho-alpha-D-ribose 1-diphosphate (R02142, EC 2.4.2.8). Catalysed by hypoxanthine phosphoribosyltransferase: hpt.
  Xanthosine 5'-phosphate => Xanthosine. Xanthosine 5'-phosphate + H2O <=> Xanthosine + Orthophosphate (R02719, EC 3.1.3.5). Catalysed by 5'-nucleotidase: CDHC02_1563.
  Xanthosine => Xanthine. Xanthosine + H2O <=> Xanthine + D-Ribose (R02143, EC 3.2.2.1). Catalysed by purine nucleosidase: CDHC02_2205.
  Xanthosine <=> Xanthine. Xanthosine + Orthophosphate <=> Xanthine + alpha-D-Ribose 1-phosphate (R02297, EC 2.4.2.1). Catalysed by purine-nucleoside phosphorylase: deoD.
  ATP => dATP. ATP + Formate <=> dATP + CO2 + H2O (R11634, EC 1.1.98.6). Catalysed by ribonucleoside-triphosphate reductase (formate): CDHC02_0413.
  GTP => dGTP. GTP + Formate <=> dGTP + CO2 + H2O (R11633, EC 1.1.98.6). Catalysed by ribonucleoside-triphosphate reductase (formate): CDHC02_0413.
  UTP => UMP. UTP + H2O <=> UMP + Diphosphate (R00662, EC 3.6.1.-). Catalysed by nucleoside triphosphate pyrophosphatase: maf.
  UTP => dUTP. UTP + Formate <=> dUTP + CO2 + H2O (R11635, EC 1.1.98.6). Catalysed by ribonucleoside-triphosphate reductase (formate): CDHC02_0413.
  CTP => CMP. CTP + H2O <=> CMP + Diphosphate (R00515, EC 3.6.1.-). Catalysed by nucleoside triphosphate pyrophosphatase: maf.
  CTP => dCTP. CTP + Formate <=> dCTP + CO2 + H2O (R11636, EC 1.1.98.6). Catalysed by ribonucleoside-triphosphate reductase (formate): CDHC02_0413.
  Guanosine => Guanine. Guanosine + H2O <=> Guanine + D-Ribose (R01677, EC 3.2.2.1). Catalysed by purine nucleosidase: CDHC02_2205.
  XTP => Xanthosine 5'-phosphate. XTP + H2O <=> Xanthosine 5'-phosphate + Diphosphate (R02720, EC 3.6.1.66). Catalysed by XTP/dITP diphosphohydrolase: CDHC02_1755.
  dIDP <=> dITP. ATP + dIDP <=> ADP + dITP (R03530, EC 2.7.4.6). Catalysed by nucleoside-diphosphate kinase: ndk.
  dITP => 2'-Deoxyinosine 5'-phosphate. dITP + H2O <=> 2'-Deoxyinosine 5'-phosphate + Diphosphate (R03531, EC 3.6.1.66). Catalysed by XTP/dITP diphosphohydrolase: CDHC02_1755.
  2'-Deoxyinosine 5'-phosphate => Deoxyinosine. 2'-Deoxyinosine 5'-phosphate + H2O <=> Deoxyinosine + Orthophosphate (R12958, EC 3.1.3.5). Catalysed by 5'-nucleotidase: CDHC02_1563.
  Deoxyinosine <=> Hypoxanthine. Deoxyinosine + Orthophosphate <=> Hypoxanthine + 2-Deoxy-D-ribose 1-phosphate (R02748, EC 2.4.2.1). Catalysed by purine-nucleoside phosphorylase: deoD.
  IDP <=> ITP. ATP + IDP <=> ADP + ITP (R00722, EC 2.7.4.6). Catalysed by nucleoside-diphosphate kinase: ndk.
  dAMP <=> dADP. ATP + dAMP <=> ADP + dADP (R01547, EC 2.7.4.3). Catalysed by adenylate kinase: adk.
  dAMP => Deoxyadenosine. dAMP + H2O <=> Deoxyadenosine + Orthophosphate (R02088, EC 3.1.3.5). Catalysed by 5'-nucleotidase: CDHC02_1563.
  Deoxyadenosine => Deoxyinosine. Deoxyadenosine + H2O <=> Deoxyinosine + Ammonia (R02556, EC 3.5.4.4). Catalysed by adenosine deaminase: CDHC02_0584.
  Deoxyadenosine <=> Adenine. Deoxyadenosine + Orthophosphate <=> Adenine + 2-Deoxy-D-ribose 1-phosphate (R02557, EC 2.4.2.1). Catalysed by purine-nucleoside phosphorylase: deoD.

This pathway is Nucleotide metabolism - Corynebacterium diphtheriae HC02.
KEGG pathway cde01232
Class: Pathway map

[Modules complete in this genome]
  Adenine ribonucleotide biosynthesis, IMP => ADP,ATP (M00049)
  Guanine ribonucleotide biosynthesis, IMP => GDP,GTP (M00050)
  Deoxyribonucleotide biosynthesis, ADP/GDP/CDP/UDP => dATP/dGTP/dCTP/dUTP (M00053)
  Pyrimidine deoxyribonucleotide biosynthesis, UDP => dTTP (M00938)
